Pathway: Microbial metabolism in diverse environments - Symmachiella dynata (part 1 of 2)
KEGG pathway sdyn01120
Organism: Symmachiella dynata (Prokaryotes > Bacteria > Planctomycetota > Symmachiella)
The steps and any description are KEGG's general ones. This genome's genes are matched to them by orthology.
Class: Pathway map

[Ectoine biosynthesis, aspartate => ectoine (module M00033, complete in this genome)]
1. L-Aspartate <=> 4-Phospho-L-aspartate. ATP + L-Aspartate <=> ADP + 4-Phospho-L-aspartate (R00480, EC 2.7.2.4). Catalysed by aspartate kinase: lysC (Mal52_28620).
2. 4-Phospho-L-aspartate <=> L-Aspartate 4-semialdehyde. L-Aspartate 4-semialdehyde + Orthophosphate + NADP+ <=> 4-Phospho-L-aspartate + NADPH + H+ (R02291, EC 1.2.1.11). Catalysed by aspartate-semialdehyde dehydrogenase: asd2 (Mal52_17610).
3. L-Aspartate 4-semialdehyde <=> L-2,4-Diaminobutanoate. L-Glutamate + L-Aspartate 4-semialdehyde <=> 2-Oxoglutarate + L-2,4-Diaminobutanoate (R06977, EC 2.6.1.76). Catalysed by diaminobutyrate-2-oxoglutarate transaminase: ectB (Mal52_58540).
4. L-2,4-Diaminobutanoate <=> N(gamma)-Acetyldiaminobutyrate. L-2,4-Diaminobutanoate + Acetyl-CoA <=> N(gamma)-Acetyldiaminobutyrate + CoA (R06978, EC 2.3.1.178). Catalysed by L-2,4-diaminobutyric acid acetyltransferase: ectA (Mal52_58530).
5. N(gamma)-Acetyldiaminobutyrate <=> Ectoine. N(gamma)-Acetyldiaminobutyrate <=> H2O + Ectoine (R06979, EC 4.2.1.108). Catalysed by L-ectoine synthase: ectC (Mal52_58550).

[Pentose phosphate pathway, non-oxidative phase, fructose-6P => ribose-5P (module M00007, complete in this genome)]
1. D-Fructose 6-phosphate + D-Glyceraldehyde 3-phosphate <=> D-Erythrose 4-phosphate + D-Xylulose 5-phosphate (R01067, EC 2.2.1.1). Catalysed by transketolase: tktB (Mal52_37790), dxs_1 (Mal52_37800).
2. D-Erythrose 4-phosphate + D-Fructose 6-phosphate <=> Sedoheptulose 7-phosphate + D-Glyceraldehyde 3-phosphate. Sedoheptulose 7-phosphate + D-Glyceraldehyde 3-phosphate <=> D-Erythrose 4-phosphate + D-Fructose 6-phosphate (R08575, EC 2.2.1.2). Catalysed by transaldolase: tal (Mal52_07650).
3. Sedoheptulose 7-phosphate + D-Glyceraldehyde 3-phosphate <=> D-Ribose 5-phosphate + D-Xylulose 5-phosphate (R01641, EC 2.2.1.1). Catalysed by transketolase: tktB, dxs_1.
4. D-Xylulose 5-phosphate <=> D-Ribulose 5-phosphate. D-Ribulose 5-phosphate <=> D-Xylulose 5-phosphate (R01529, EC 5.1.3.1). Catalysed by ribulose-phosphate 3-epimerase: rpe (Mal52_59490).
5. D-Ribulose 5-phosphate <=> D-Ribose 5-phosphate. D-Ribose 5-phosphate <=> D-Ribulose 5-phosphate (R01056, EC 5.3.1.6). Catalysed by ribose 5-phosphate isomerase A: Mal52_02210; ribose 5-phosphate isomerase B: rpiB (Mal52_26200), ywlF (Mal52_50650).

[Methylcitrate cycle (module M00982, complete in this genome)]
1. Oxaloacetate + Propanoyl-CoA <=> 2-Methylcitrate. 2-Methylcitrate + CoA <=> Propanoyl-CoA + Oxaloacetate + H2O (R00931, EC 2.3.3.5). Catalysed by 2-methylcitrate synthase: citZ_1 (Mal52_24670), citZ_2 (Mal52_54610).
2. 2-Methylcitrate <=> 2-Methyl-trans-aconitate. Reaction R11263. No gene is listed for this step.
3. 2-Methyl-trans-aconitate <=> (Z)-But-2-ene-1,2,3-tricarboxylate. Reaction R11264. No gene is listed for this step.
- Alternative to steps 2-3: 2-Methylcitrate <=> (Z)-But-2-ene-1,2,3-tricarboxylate. 2-Methylcitrate <=> (Z)-But-2-ene-1,2,3-tricarboxylate + H2O (R04424, EC 4.2.1.79). Catalysed by 2-methylcitrate dehydratase: prpD (Mal52_25210).
4. (Z)-But-2-ene-1,2,3-tricarboxylate <=> (2S,3R)-3-Hydroxybutane-1,2,3-tricarboxylate. (2S,3R)-3-Hydroxybutane-1,2,3-tricarboxylate <=> (Z)-But-2-ene-1,2,3-tricarboxylate + H2O (R04425, EC 4.2.1.99). Catalysed by aconitate hydratase A / 2-methylisocitrate dehydratase: acn (Mal52_21950).
5. (2S,3R)-3-Hydroxybutane-1,2,3-tricarboxylate <=> Succinate. (2S,3R)-3-Hydroxybutane-1,2,3-tricarboxylate <=> Pyruvate + Succinate (R00409, EC 4.1.3.30). Catalysed by methylisocitrate lyase: prpB (Mal52_23060).
6. Succinate <=> Fumarate. Quinone + Succinate <=> Hydroquinone + Fumarate (R02164, EC 1.3.5.1). Catalysed by succinate dehydrogenase flavoprotein subunit: frdA (Mal52_24830); succinate dehydrogenase iron-sulfur subunit: frdB (Mal52_24820); succinate dehydrogenase cytochrome b subunit: Mal52_24840.
7. Fumarate <=> (S)-Malate. (S)-Malate <=> Fumarate + H2O (R01082, EC 4.2.1.2). Catalysed by fumarate hydratase, class II: fumC (Mal52_34290).
8. (S)-Malate <=> Oxaloacetate. (S)-Malate + NAD+ <=> Oxaloacetate + NADH + H+ (R00342, EC 1.1.1.37). Catalysed by malate dehydrogenase: mdh_1 (Mal52_15170).

[Assimilatory sulfate reduction, sulfate => H2S (module M00176, complete in this genome)]
1. Sulfate <=> Adenylyl sulfate. ATP + Sulfate <=> Diphosphate + Adenylyl sulfate (R00529, EC 2.7.7.4). Catalysed by sulfate adenylyltransferase: sat (Mal52_60740).
2. Adenylyl sulfate <=> 3'-Phosphoadenylyl sulfate. ATP + Adenylyl sulfate <=> ADP + 3'-Phosphoadenylyl sulfate (R00509, EC 2.7.1.25). Catalysed by adenylylsulfate kinase: cysC (Mal52_47200).
3. 3'-Phosphoadenylyl sulfate <=> Sulfite. Thioredoxin + 3'-Phosphoadenylyl sulfate <=> Thioredoxin disulfide + Sulfite + Adenosine 3',5'-bisphosphate (R02021, EC 1.8.4.8). Catalysed by phosphoadenosine phosphosulfate reductase: cysH (Mal52_11340).
4. Sulfite <=> Hydrogen sulfide. Hydrogen sulfide + 6 Oxidized ferredoxin + 3 H2O <=> Sulfite + 6 Reduced ferredoxin + 6 H+ (R00859, EC 1.8.7.1). Catalysed by sulfite reductase (ferredoxin): sir_1 (Mal52_28980).

[Phosphate acetyltransferase-acetate kinase pathway, acetyl-CoA => acetate (module M00579, complete in this genome)]
1. Acetyl-CoA <=> Acetyl phosphate. Acetyl-CoA + Orthophosphate <=> CoA + Acetyl phosphate (R00230, EC 2.3.1.8). Catalysed by putative phosphotransacetylase: pduL (Mal52_24030).
2. Acetyl phosphate <=> Acetate. ATP + Acetate <=> ADP + Acetyl phosphate (R00315, EC 2.7.2.1). Catalysed by acetate kinase: ackA_1 (Mal52_24000), ackA_2 (Mal52_58790).

[Reductive citrate cycle (Arnon-Buchanan cycle) (module M00173, partly present)]
1. Acetyl-CoA <=> Pyruvate. 2 Reduced ferredoxin + Acetyl-CoA + CO2 + 2 H+ <=> 2 Oxidized ferredoxin + Pyruvate + CoA (R01196, EC 1.2.7.1, 1.2.7.11). Catalysed by pyruvate ferredoxin oxidoreductase beta subunit: porB (Mal52_23630); 2-oxoglutarate/2-oxoacid ferredoxin oxidoreductase subunit alpha: korA (Mal52_52080); 2-oxoglutarate/2-oxoacid ferredoxin oxidoreductase subunit beta: korB (Mal52_52070); pyruvate-ferredoxin/flavodoxin oxidoreductase: porB (Mal52_23630), nifJ (Mal52_23640). Alternatively: Pyruvate + CoA + Oxidized flavodoxin <=> Acetyl-CoA + CO2 + Reduced flavodoxin (R10866, EC 1.2.8.1). Catalysed by pyruvate-ferredoxin/flavodoxin oxidoreductase: porB, nifJ.
2. Pyruvate <=> Phosphoenolpyruvate. ATP + Pyruvate + Orthophosphate <=> AMP + Phosphoenolpyruvate + Diphosphate (R00206, EC 2.7.9.1). Catalysed by pyruvate, orthophosphate dikinase: ppdK (Mal52_41760).
3. Phosphoenolpyruvate <=> Oxaloacetate. Orthophosphate + Oxaloacetate <=> H2O + Phosphoenolpyruvate + CO2 (R00345, EC 4.1.1.31). Catalysed by phosphoenolpyruvate carboxylase: ppc (Mal52_57870).
- Alternative to steps 2-3: Pyruvate <=> Oxaloacetate. ATP + Pyruvate + HCO3- <=> ADP + Orthophosphate + Oxaloacetate (R00344, EC 6.4.1.1). Catalysed by pyruvate carboxylase: cfiB (Mal52_32150); pyruvate carboxylase subunit B: cfiA (Mal52_29600).
4. Oxaloacetate <=> (S)-Malate. Reaction R00342 (mdh_1), as in step 8 of module M00982.
5. (S)-Malate <=> Fumarate. Reaction R01082 (fumC), as in step 7 of module M00982.
6. Fumarate <=> Succinate. Reaction R02164 (frdA, frdB, Mal52_24840), as in step 6 of module M00982.
7. Succinate <=> Succinyl-CoA. ATP + Succinate + CoA <=> ADP + Orthophosphate + Succinyl-CoA (R00405, EC 6.2.1.5). Catalysed by succinyl-CoA synthetase alpha subunit: sucD (Mal52_36710); succinyl-CoA synthetase beta subunit: sucC (Mal52_36700).
8. Succinyl-CoA <=> 2-Oxoglutarate. 2 Reduced ferredoxin + Succinyl-CoA + CO2 + 2 H+ <=> 2 Oxidized ferredoxin + 2-Oxoglutarate + CoA (R01197, EC 1.2.7.11, 1.2.7.3). Catalysed by 2-oxoglutarate/2-oxoacid ferredoxin oxidoreductase subunit alpha: korA; 2-oxoglutarate/2-oxoacid ferredoxin oxidoreductase subunit beta: korB.
9. 2-Oxoglutarate <=> Isocitrate. Reaction R00267. No gene is listed for this step.
10. Isocitrate <=> cis-Aconitate. Isocitrate <=> cis-Aconitate + H2O (R01900, EC 4.2.1.3). Catalysed by aconitate hydratase A / 2-methylisocitrate dehydratase: acn.
11. cis-Aconitate <=> Citrate. Citrate <=> cis-Aconitate + H2O (R01325, EC 4.2.1.3). Catalysed by aconitate hydratase A / 2-methylisocitrate dehydratase: acn.
12. Citrate <=> (3S)-Citryl-CoA. Reaction R01322. No gene is listed for this step.
13. (3S)-Citryl-CoA <=> Oxaloacetate + Acetyl-CoA. Reaction R00354. No gene is listed for this step.

[Pentose phosphate pathway (Pentose phosphate cycle) (module M00004, partly present)]
1. beta-D-Glucose 6-phosphate <=> D-Glucono-1,5-lactone 6-phosphate. beta-D-Glucose 6-phosphate + NADP+ <=> D-Glucono-1,5-lactone 6-phosphate + NADPH + H+ (R02736, EC 1.1.1.363, 1.1.1.49). Catalysed by glucose-6-phosphate 1-dehydrogenase: zwf (Mal52_14020). Alternatively: beta-D-Glucose 6-phosphate + NAD+ <=> D-Glucono-1,5-lactone 6-phosphate + NADH + H+ (R10907, EC 1.1.1.363). Catalysed by glucose-6-phosphate 1-dehydrogenase: zwf.
2. D-Glucono-1,5-lactone 6-phosphate <=> 6-Phospho-D-gluconate. Reaction R02035. No gene is listed for this step.
3. 6-Phospho-D-gluconate <=> D-Ribulose 5-phosphate. 6-Phospho-D-gluconate + NADP+ <=> D-Ribulose 5-phosphate + CO2 + NADPH + H+ (R01528, EC 1.1.1.44). Catalysed by 6-phosphogluconate dehydrogenase: gndA (Mal52_20140). Alternatively: 6-Phospho-D-gluconate + NAD+ <=> D-Ribulose 5-phosphate + CO2 + NADH + H+ (R10221, EC 1.1.1.343). Catalysed by 6-phosphogluconate dehydrogenase: gndA.
4. D-Ribulose 5-phosphate <=> D-Xylulose 5-phosphate. Reaction R01529 (rpe), as in step 4 of module M00007.
5. From the product of step 3: D-Ribulose 5-phosphate <=> D-Ribose 5-phosphate. Reaction R01056 (Mal52_02210, rpiB, ywlF), as in step 5 of module M00007.
6. D-Ribose 5-phosphate + D-Xylulose 5-phosphate <=> Sedoheptulose 7-phosphate + D-Glyceraldehyde 3-phosphate. Reaction R01641 (tktB, dxs_1), as in step 3 of module M00007.
7. Sedoheptulose 7-phosphate + D-Glyceraldehyde 3-phosphate <=> D-Erythrose 4-phosphate + D-Fructose 6-phosphate. Reaction R08575 (tal), as in step 2 of module M00007.
8. D-Erythrose 4-phosphate + D-Xylulose 5-phosphate <=> D-Fructose 6-phosphate + D-Glyceraldehyde 3-phosphate. Reaction R01067 (tktB, dxs_1), as in step 1 of module M00007.
9. D-Fructose 6-phosphate <=> alpha-D-Glucose 6-phosphate. alpha-D-Glucose 6-phosphate <=> D-Fructose 6-phosphate (R13199, EC 5.3.1.9). Catalysed by glucose-6-phosphate isomerase: pgi (Mal52_12810).
10. alpha-D-Glucose 6-phosphate <=> beta-D-Glucose 6-phosphate (R02739, EC 5.3.1.9). Catalysed by glucose-6-phosphate isomerase: pgi.

[Reductive pentose phosphate cycle (Calvin cycle) (module M00165, partly present)]
1. CO2 + D-Ribulose 1,5-bisphosphate <=> 3-Phospho-D-glycerate. Reaction R00024. No gene is listed for this step.
2. 3-Phospho-D-glycerate <=> 3-Phospho-D-glyceroyl phosphate. ATP + 3-Phospho-D-glycerate <=> ADP + 3-Phospho-D-glyceroyl phosphate (R01512, EC 2.7.2.3). Catalysed by phosphoglycerate kinase: pgk (Mal52_26450).
3. 3-Phospho-D-glyceroyl phosphate <=> D-Glyceraldehyde 3-phosphate. D-Glyceraldehyde 3-phosphate + Orthophosphate + NAD+ <=> 3-Phospho-D-glyceroyl phosphate + NADH + H+ (R01061, EC 1.2.1.12). Catalysed by glyceraldehyde 3-phosphate dehydrogenase (phosphorylating): gapA (Mal52_59510).
4. D-Glyceraldehyde 3-phosphate <=> Glycerone phosphate. Reaction R01015. No gene is listed for this step.
5. D-Glyceraldehyde 3-phosphate + Glycerone phosphate <=> D-Fructose 1,6-bisphosphate. D-Fructose 1,6-bisphosphate <=> Glycerone phosphate + D-Glyceraldehyde 3-phosphate (R01068, EC 4.1.2.13). Catalysed by fructose-bisphosphate aldolase, class II: fba (Mal52_53960).
6. D-Fructose 1,6-bisphosphate <=> D-Fructose 6-phosphate. D-Fructose 1,6-bisphosphate + H2O <=> D-Fructose 6-phosphate + Orthophosphate (R00762, EC 3.1.3.11). Catalysed by fructose-1,6-bisphosphatase I: fbp_2 (Mal52_26990).
7. D-Fructose 6-phosphate + D-Glyceraldehyde 3-phosphate <=> D-Erythrose 4-phosphate + D-Xylulose 5-phosphate. Reaction R01067 (tktB, dxs_1), as in step 1 of module M00007.
8. D-Erythrose 4-phosphate + Glycerone phosphate <=> Sedoheptulose 1,7-bisphosphate. Sedoheptulose 1,7-bisphosphate <=> Glycerone phosphate + D-Erythrose 4-phosphate (R01829, EC 4.1.2.13). Catalysed by fructose-bisphosphate aldolase, class II: fba.
9. From the product of step 7: D-Erythrose 4-phosphate + D-Fructose 6-phosphate <=> Sedoheptulose 7-phosphate + D-Glyceraldehyde 3-phosphate. Reaction R08575 (tal), as in step 2 of module M00007.
10. From the product of step 8: Sedoheptulose 1,7-bisphosphate <=> Sedoheptulose 7-phosphate. Reaction R01845. No gene is listed for this step.
11. Sedoheptulose 7-phosphate + D-Glyceraldehyde 3-phosphate <=> D-Ribose 5-phosphate + D-Xylulose 5-phosphate. Reaction R01641 (tktB, dxs_1), as in step 3 of module M00007.
12. D-Ribose 5-phosphate <=> D-Ribulose 5-phosphate. Reaction R01056 (Mal52_02210, rpiB, ywlF), as in step 5 of module M00007.
13. From the product of step 11: D-Xylulose 5-phosphate <=> D-Ribulose 5-phosphate. Reaction R01529 (rpe), as in step 4 of module M00007.
14. D-Ribulose 5-phosphate <=> D-Ribulose 1,5-bisphosphate. Reaction R01523. No gene is listed for this step.

[Formaldehyde assimilation, serine pathway (module M00346, partly present)]
1. Glycine <=> L-Serine. 5,10-Methylenetetrahydrofolate + Glycine + H2O <=> Tetrahydrofolate + L-Serine (R00945, EC 2.1.2.1). Catalysed by glycine hydroxymethyltransferase: glyA (Mal52_20360).
2. L-Serine <=> Hydroxypyruvate. L-Serine + Glyoxylate <=> Hydroxypyruvate + Glycine (R00588, EC 2.6.1.45). Catalysed by alanine-glyoxylate transaminase / serine-glyoxylate transaminase / serine-pyruvate transaminase: pucG (Mal52_08520).
3. Hydroxypyruvate <=> D-Glycerate. D-Glycerate + NAD+ <=> Hydroxypyruvate + NADH + H+ (R01388, EC 1.1.1.26). Catalysed by glyoxylate reductase: ghrB_2 (Mal52_24580).
4. D-Glycerate <=> 2-Phospho-D-glycerate. D-Glycerate + ATP <=> 2-Phospho-D-glycerate + ADP (R08572, EC 2.7.1.165). Catalysed by glycerate 2-kinase: ttuD (Mal52_39230).
5. 2-Phospho-D-glycerate <=> Phosphoenolpyruvate. 2-Phospho-D-glycerate <=> Phosphoenolpyruvate + H2O (R00658, EC 4.2.1.11). Catalysed by enolase 1/2/3: eno_1 (Mal52_17050), eno_2 (Mal52_25160).
6. Phosphoenolpyruvate <=> Oxaloacetate. Reaction R00345 (ppc), as in step 3 of module M00173.
7. Oxaloacetate <=> (S)-Malate. Reaction R00342 (mdh_1), as in step 8 of module M00982.
8. (S)-Malate <=> L-Malyl-CoA. Reaction R01256. No gene is listed for this step.
9. L-Malyl-CoA <=> Glyoxylate. Reaction R00473. No gene is listed for this step.
10. Glyoxylate <=> Glycine. Reaction R00588 (pucG), as in step 2 of module M00346.

[Semi-phosphorylative Entner-Doudoroff pathway, gluconate => glycerate-3P (module M00308, partly present)]
1. D-Gluconic acid <=> 2-Dehydro-3-deoxy-D-gluconate. Reaction R01538. No gene is listed for this step.
2. 2-Dehydro-3-deoxy-D-gluconate <=> 2-Dehydro-3-deoxy-6-phospho-D-gluconate. ATP + 2-Dehydro-3-deoxy-D-gluconate <=> ADP + 2-Dehydro-3-deoxy-6-phospho-D-gluconate (R01541, EC 2.7.1.45). Catalysed by 2-dehydro-3-deoxygluconokinase: kdgK (Mal52_06160).
3. 2-Dehydro-3-deoxy-6-phospho-D-gluconate <=> D-Glyceraldehyde 3-phosphate + Pyruvate (R05605, EC 4.1.2.14). Catalysed by 2-dehydro-3-deoxyphosphogluconate aldolase / (4S)-4-hydroxy-2-oxoglutarate aldolase: kdgA (Mal52_14100).
4. D-Glyceraldehyde 3-phosphate <=> 3-Phospho-D-glyceroyl phosphate. Reaction R01061 (gapA), as in step 3 of module M00165.
5. 3-Phospho-D-glyceroyl phosphate <=> 3-Phospho-D-glycerate. Reaction R01512 (pgk), as in step 2 of module M00165.

[Further reactions]
- Acetyl-CoA <=> Malonyl-CoA. ATP + Acetyl-CoA + HCO3- <=> ADP + Orthophosphate + Malonyl-CoA (R00742, EC 6.4.1.2). Catalysed by acetyl-CoA carboxylase, biotin carboxylase subunit: accC (Mal52_35830); acetyl-CoA carboxylase carboxyl transferase subunit alpha: accA (Mal52_24530); acetyl-CoA carboxylase carboxyl transferase subunit beta: accD (Mal52_59470); acetyl-CoA carboxylase biotin carboxyl carrier protein: accB (Mal52_35840).
- 3-Hydroxypropionyl-CoA <=> Propenoyl-CoA. 3-Hydroxypropionyl-CoA <=> Propenoyl-CoA + H2O (R03045, EC 4.2.1.17). Catalysed by 3-hydroxyacyl-CoA dehydrogenase / enoyl-CoA hydratase / 3-hydroxybutyryl-CoA epimerase: fadJ (Mal52_55210); 3-hydroxyacyl-CoA dehydrogenase / enoyl-CoA hydratase / 3-hydroxybutyryl-CoA epimerase / enoyl-CoA isomerase: fadB_1 (Mal52_47140), fadB_2 (Mal52_53190).
- Propenoyl-CoA <=> Propanoyl-CoA. Propanoyl-CoA + NADP+ <=> Propenoyl-CoA + NADPH + H+ (R00919, EC 1.3.1.-). Catalysed by acrylyl-CoA reductase (NADPH): acuI (Mal52_16200).
- Crotonoyl-CoA <=> (S)-3-Hydroxybutanoyl-CoA. (S)-3-Hydroxybutanoyl-CoA <=> Crotonoyl-CoA + H2O (R03026, EC 4.2.1.17). Catalysed by 3-hydroxyacyl-CoA dehydrogenase / enoyl-CoA hydratase / 3-hydroxybutyryl-CoA epimerase: fadJ; 3-hydroxyacyl-CoA dehydrogenase / enoyl-CoA hydratase / 3-hydroxybutyryl-CoA epimerase / enoyl-CoA isomerase: fadB_1, fadB_2.
- (S)-3-Hydroxybutanoyl-CoA <=> Acetoacetyl-CoA. (S)-3-Hydroxybutanoyl-CoA + NAD+ <=> Acetoacetyl-CoA + NADH + H+ (R01975, EC 1.1.1.35). Catalysed by 3-hydroxyacyl-CoA dehydrogenase / enoyl-CoA hydratase / 3-hydroxybutyryl-CoA epimerase: fadJ; 3-hydroxyacyl-CoA dehydrogenase / enoyl-CoA hydratase / 3-hydroxybutyryl-CoA epimerase / enoyl-CoA isomerase: fadB_1, fadB_2.
- Acetoacetyl-CoA <=> Acetyl-CoA. 2 Acetyl-CoA <=> CoA + Acetoacetyl-CoA (R00238, EC 2.3.1.16, 2.3.1.9). Catalysed by acetyl-CoA C-acetyltransferase: thlA (Mal52_43760); acetyl-CoA acyltransferase: fadA (Mal52_47130), fadI (Mal52_55220).
- Oxaloacetate + Acetyl-CoA <=> Citrate. Citrate + CoA <=> Acetyl-CoA + H2O + Oxaloacetate (R00351, EC 2.3.3.1, 2.3.3.5). Catalysed by citrate synthase: gltA2 (Mal52_00570); 2-methylcitrate synthase: citZ_1, citZ_2.
- 2-Oxoglutarate <=> L-Glutamate. L-Glutamate + NADP+ + H2O <=> 2-Oxoglutarate + Ammonia + NADPH + H+ (R00248, EC 1.4.1.13, 1.4.1.3). Catalysed by glutamate dehydrogenase (NAD(P)+): gdhA (Mal52_36110); glutamate synthase (NADPH) large chain: gltB_1 (Mal52_03510); glutamate synthase (NADPH) small chain: gltB_2 (Mal52_03520).
- 5-Aminopentanoate <=> 5-Oxopentanoate. 5-Aminopentanoate + 2-Oxoglutarate <=> 5-Oxopentanoate + L-Glutamate (R02274, EC 2.6.1.48). Catalysed by 4-aminobutyrate aminotransferase / (S)-3-amino-2-methylpropionate transaminase / 5-aminovalerate transaminase: puuE (Mal52_22970).
- (S)-2-Hydroxyglutarate <=> 2-Oxoglutarate. (S)-2-Hydroxyglutarate + Quinone <=> 2-Oxoglutarate + Hydroquinone (R12217, EC 1.1.5.13). Catalysed by (S)-2-hydroxyglutarate dehydrogenase: lhgO (Mal52_06960).
- Phenylacetic acid <=> Phenylacetyl-CoA. ATP + Phenylacetic acid + CoA <=> AMP + Diphosphate + Phenylacetyl-CoA (R02539, EC 6.2.1.30). Catalysed by phenylacetate-CoA ligase: paaK_2 (Mal52_55150).
- 5-Carboxy-2-pentenoyl-CoA <=> (3S)-3-Hydroxyadipyl-CoA. 5-Carboxy-2-pentenoyl-CoA + H2O <=> (3S)-3-Hydroxyadipyl-CoA (R06942, EC 4.2.1.17). Catalysed by 3-hydroxyacyl-CoA dehydrogenase / enoyl-CoA hydratase / 3-hydroxybutyryl-CoA epimerase: fadJ; 3-hydroxyacyl-CoA dehydrogenase / enoyl-CoA hydratase / 3-hydroxybutyryl-CoA epimerase / enoyl-CoA isomerase: fadB_1, fadB_2.
- (3S)-3-Hydroxyadipyl-CoA <=> 3-Oxoadipyl-CoA. (3S)-3-Hydroxyadipyl-CoA + NAD+ <=> 3-Oxoadipyl-CoA + NADH + H+ (R06941, EC 1.1.1.157, 1.1.1.35). Catalysed by 3-hydroxybutyryl-CoA dehydrogenase: mmgB (Mal52_39190); 3-hydroxyacyl-CoA dehydrogenase / enoyl-CoA hydratase / 3-hydroxybutyryl-CoA epimerase: fadJ; 3-hydroxyacyl-CoA dehydrogenase / enoyl-CoA hydratase / 3-hydroxybutyryl-CoA epimerase / enoyl-CoA isomerase: fadB_1, fadB_2.
- 3-Oxoadipyl-CoA <=> Succinyl-CoA. Succinyl-CoA + Acetyl-CoA <=> CoA + 3-Oxoadipyl-CoA (R00829, EC 2.3.1.16). Catalysed by acetyl-CoA acyltransferase: fadA, fadI.
- CO2 <=> Formylmethanofuran. Formylmethanofuran + 2 Oxidized ferredoxin + H2O <=> Methanofuran + 2 Reduced ferredoxin + CO2 + 2 H+ (R03015, EC 1.2.7.12). Catalysed by formylmethanofuran dehydrogenase subunit A: fhcA (Mal52_21260); formylmethanofuran dehydrogenase subunit C: fhcC (Mal52_60950); formylmethanofuran dehydrogenase subunit D: Mal52_21310.
- Formylmethanofuran <=> 5-Formyl-5,6,7,8-tetrahydromethanopterin. Formylmethanofuran + 5,6,7,8-Tetrahydromethanopterin <=> Methanofuran + 5-Formyl-5,6,7,8-tetrahydromethanopterin (R03390, EC 2.3.1.101). Catalysed by formylmethanofuran--tetrahydromethanopterin N-formyltransferase: fhcD (Mal52_51090).
- 5-Formyl-5,6,7,8-tetrahydromethanopterin <=> 5,10-Methenyltetrahydromethanopterin. 5,10-Methenyltetrahydromethanopterin + H2O <=> 5-Formyl-5,6,7,8-tetrahydromethanopterin + H+ (R03464, EC 3.5.4.27). Catalysed by methenyltetrahydromethanopterin cyclohydrolase: mch (Mal52_18780).
- Acetate <=> Acetyl-CoA. ATP + Acetate + CoA <=> AMP + Diphosphate + Acetyl-CoA (R00235, EC 6.2.1.1). Catalysed by acetyl-CoA synthetase: acsA (Mal52_03070).
- 10-Formyltetrahydrofolate <=> 5,10-Methenyltetrahydrofolate. 5,10-Methenyltetrahydrofolate + H2O <=> 10-Formyltetrahydrofolate + H+ (R01655, EC 3.5.4.9). Catalysed by methylenetetrahydrofolate dehydrogenase (NADP+) / methenyltetrahydrofolate cyclohydrolase: folD (Mal52_29000).
- 5,10-Methenyltetrahydrofolate <=> 5,10-Methylenetetrahydrofolate. 5,10-Methylenetetrahydrofolate + NADP+ <=> 5,10-Methenyltetrahydrofolate + NADPH (R01220, EC 1.5.1.5). Catalysed by methylenetetrahydrofolate/methylenetetrahydromethanopterin dehydrogenase (NADP+): mtdA (Mal52_22850); methylenetetrahydrofolate dehydrogenase (NADP+) / methenyltetrahydrofolate cyclohydrolase: folD.
- 5,10-Methylenetetrahydrofolate <=> 5-Methyltetrahydrofolate. 5-Methyltetrahydrofolate + NAD+ <=> 5,10-Methylenetetrahydrofolate + NADH + H+ (R07168, EC 1.5.1.54). Catalysed by methylenetetrahydrofolate reductase (NADH): metF (Mal52_00300).
- (2R)-O-Phospho-3-sulfolactate <=> (2R)-3-Sulfolactate. (2R)-O-Phospho-3-sulfolactate + H2O <=> (2R)-3-Sulfolactate + Orthophosphate (R05789, EC 3.1.3.71). Catalysed by 2-phosphosulfolactate phosphatase: comB (Mal52_56580).
- (2R)-3-Sulfolactate <=> 3-Sulfopyruvate. (2R)-3-Sulfolactate + NAD+ <=> 3-Sulfopyruvate + NADH + H+ (R07136, EC 1.1.1.337, 1.1.1.37). Catalysed by malate dehydrogenase: mdh_1; L-2-hydroxycarboxylate dehydrogenase (NAD+): yjmC (Mal52_06970).
- D-Galactonate <=> 2-Dehydro-3-deoxy-D-galactonate. D-Galactonate <=> 2-Dehydro-3-deoxy-D-galactonate + H2O (R03033, EC 4.2.1.6). Catalysed by galactonate dehydratase: dgoD_2 (Mal52_21810), dgoD_3 (Mal52_25360).
- D-Glyceraldehyde <=> D-Glycerate. D-Glyceraldehyde + H2O + Oxidized ferredoxin <=> D-Glycerate + H+ + Reduced ferredoxin (R08571, EC 1.2.7.5). Catalysed by aldehyde:ferredoxin oxidoreductase: ydhV (Mal52_05800).
- L-Xylulose 5-phosphate <=> L-Ribulose 5-phosphate. L-Ribulose 5-phosphate <=> L-Xylulose 5-phosphate (R03244, EC 5.1.3.22). Catalysed by L-ribulose-5-phosphate 3-epimerase: iolE_5 (Mal52_54600).
- 3-Oxopropanoate <=> Acetyl-CoA. 3-Oxopropanoate + CoA + NAD+ <=> Acetyl-CoA + CO2 + NADH + H+ (R00705, EC 1.2.1.18, 1.2.1.27). Catalysed by malonate-semialdehyde dehydrogenase (acetylating) / methylmalonate-semialdehyde dehydrogenase: mmsA (Mal52_48160).
- 3-Oxopropanoate <=> Acetyl-CoA. 3-Oxopropanoate + CoA + NADP+ <=> Acetyl-CoA + CO2 + NADPH + H+ (R00706, EC 1.2.1.18). Catalysed by malonate-semialdehyde dehydrogenase (acetylating) / methylmalonate-semialdehyde dehydrogenase: mmsA.
- D-Fructose 6-phosphate <=> D-Fructose 1,6-bisphosphate. ATP + D-Fructose 6-phosphate <=> ADP + D-Fructose 1,6-bisphosphate (R00756, EC 2.7.1.11). Catalysed by ATP-dependent phosphofructokinase / diphosphate-dependent phosphofructokinase: pfkA (Mal52_02500), pfkA1_1 (Mal52_20120), pfkA1_2 (Mal52_35820).
- Oxaloacetate <=> Phosphoenolpyruvate. ATP + Oxaloacetate <=> ADP + Phosphoenolpyruvate + CO2 (R00341, EC 4.1.1.49). Catalysed by phosphoenolpyruvate carboxykinase (ATP): pckA (Mal52_48950).
- 4,5-Dihydroxyphthalate <=> 3,4-Dihydroxybenzoate. 4,5-Dihydroxyphthalate <=> 3,4-Dihydroxybenzoate + CO2 (R01635, EC 4.1.1.55). Catalysed by 4,5-dihydroxyphthalate decarboxylase: pht5 (Mal52_39900).
- Nitrite <=> Ammonia. Ammonia + 2 H2O + 6 Oxidized ferredoxin <=> Nitrite + 6 Reduced ferredoxin + 6 H+ (R00790, EC 1.7.7.1). Catalysed by ferredoxin-nitrite reductase: sir_2 (Mal52_33040).
- Nitrite <=> Ammonia. Ammonia + 2 H2O + 6 Ferricytochrome c <=> Nitrite + 6 Ferrocytochrome c + 6 H+ (R05712, EC 1.7.2.2). Catalysed by nitrite reductase (cytochrome c-552): nrfA (Mal52_58630); cytochrome c nitrite reductase small subunit: nrfH (Mal52_58620).
- Nitric oxide <=> Nitrous oxide. 2 Nitric oxide + 2 Ferrocytochrome c + 2 H+ <=> Nitrous oxide + 2 Ferricytochrome c + H2O (R00294, EC 1.7.2.5). Catalysed by nitric oxide reductase subunit B: norB (Mal52_32570).
- Acetaldehyde <=> Acetate. Acetaldehyde + NAD+ + H2O <=> Acetate + NADH + H+ (R00710, EC 1.2.1.3). Catalysed by aldehyde dehydrogenase (NAD+): puuC (Mal52_19930).
- Glycolate <=> Glyoxylate. Glycolate + Oxygen <=> Glyoxylate + Hydrogen peroxide (R00475, EC 1.1.3.15). Catalysed by glycolate dehydrogenase iron-sulfur subunit: lutA (Mal52_21490).
- Glycolate <=> Glyoxylate. Glycolate + Acceptor <=> Glyoxylate + Reduced acceptor (R00476, EC 1.1.99.14). Catalysed by glycolate dehydrogenase iron-sulfur subunit: lutA.
- Glycolate <=> Glyoxylate. Glycolate + NAD+ <=> Glyoxylate + NADH + H+ (R00717, EC 1.1.1.26). Catalysed by glyoxylate reductase: ghrB_2.
- Pyruvate <=> Phosphoenolpyruvate. ATP + Pyruvate <=> ADP + Phosphoenolpyruvate (R00200, EC 2.7.1.40). Catalysed by pyruvate kinase: pyk (Mal52_34970).
- Phosphonoacetaldehyde <=> Phosphonoacetate. Phosphonoacetaldehyde + NAD+ + H2O <=> Phosphonoacetate + NADH + H+ (R04251, EC 1.2.1.-). Catalysed by phosphonoacetaldehyde dehydrogenase: safD (Mal52_16170).
- Phosphonoacetate <=> Acetate. Phosphonoacetate + H2O <=> Acetate + Orthophosphate (R00318, EC 3.11.1.2). Catalysed by phosphonoacetate hydrolase: phnA (Mal52_16190).
- Pyruvate <=> Acetyl-CoA. Pyruvate + CoA + NAD+ <=> Acetyl-CoA + CO2 + NADH + H+ (R00209, EC 1.2.1.104). Catalysed by pyruvate dehydrogenase E1 component: aceE (Mal52_33710); dihydrolipoyl dehydrogenase: lpd (Mal52_17230), lpdA (Mal52_33730); pyruvate dehydrogenase E2 component (dihydrolipoyllysine-residue acetyltransferase): aceF (Mal52_33720).
- Pyruvate + Succinate semialdehyde <=> 2,4-Dihydroxyhept-2-enedioate. Succinate semialdehyde + Pyruvate <=> 2,4-Dihydroxyhept-2-enedioate (R01647, EC 4.1.2.52). Catalysed by 4-hydroxy-2-oxoheptanedioate aldolase: garL_1 (Mal52_01520), garL_2 (Mal52_15310).
- (S)-3-Hydroxybutanoyl-CoA <=> Acetoacetyl-CoA. (S)-3-Hydroxybutanoyl-CoA + NADP+ <=> Acetoacetyl-CoA + NADPH + H+ (R01976, EC 1.1.1.157). Catalysed by 3-hydroxybutyryl-CoA dehydrogenase: mmgB.
